superpathway of chorismate metabolism in Syntrophomonas sp. DTU018
Subsystem of 1671629.0 (lanl/friendlyNets), a genome-scale metabolic model of Syntrophomonas sp. DTU018. It holds 3 reactions and 1 gene.
The model file names no subsystems; reactions are grouped by the subsystem or pathway that their identifiers have in BiGG, VMH, KEGG or MetaCyc, so a group may be only a fragment of its pathway.

1. GTP 7,8-8,9-dihydrolase, EC 3.5.4.16
   H2O + GTP => Formate + H+ + 7,8-Dihydroneopterin 3'-triphosphate  (cytosol)
   Genes: HCF71508.1

2. 1,4-dihydroxy-2-naphthoate octaprenyltransferase, EC 2.5.1.74
   1-4-Dihydroxy-2-naphthoate + Farnesylfarnesylgeraniol => CO2 + PPi + 2-Demethylmenaquinol 8  (cytosol)

3. 5-demethylubiquinone-8 methyltransferase, EC 2.1.1.64
   S-Adenosyl-L-methionine + 2-Octaprenyl-3-methyl-5-hydroxy-6-methoxy-1,4-benzoquinone => S-Adenosyl-homocysteine + H+ + Ubiquinol-8  (cytosol)